# Cardiolipin Biosynthesis CL(i-14:0/a-17:0/i-18:0/a-13:0) (SMP0061644, PW062596)

Organism: Homo sapiens
Category: Metabolite Pathway / Disease

## Description
Cardiolipin (CL) is an important component of the inner mitochondrial membrane where it constitutes about 20% of the total lipid composition. It is essential for the optimal function of numerous enzymes that are involved in mitochondrial energy metabolism. (Wikipedia) Cardiolipin biosynthesis occurs mainly in the mitochondria, but there also exists an alternative synthesis route for CDP-diacylglycerol that takes place in the endoplasmic reticulum. This second route may supplement this pathway. All membrane-localized enzymes are coloured dark green in the image. First, dihydroxyacetone phosphate (or glycerone phosphate) from glycolysis is used by the cytosolic enzyme glycerol-3-phosphate dehydrogenase [NAD(+)] to synthesize sn-glycerol 3-phosphate. Second, the mitochondrial outer membrane enzyme glycerol-3-phosphate acyltransferase esterifies an acyl-group to the sn-1 position of sn-glycerol 3-phosphate to form 1-acyl-sn-glycerol 3-phosphate (lysophosphatidic acid or LPA). Third, the enzyme 1-acyl-sn-glycerol-3-phosphate acyltransferase converts LPA into phosphatidic acid (PA or 1,2-diacyl-sn-glycerol 3-phosphate) by esterifying an acyl-group to the sn-2 position of the glycerol backbone. PA is then transferred to the inner mitochondrial membrane to continue cardiolipin synthesis. Fourth, magnesium-dependent phosphatidate cytidylyltransferase catalyzes the conversion of PA into CDP-diacylglycerol. Fifth, CDP-diacylglycerol--glycerol-3-phosphate 3-phosphatidyltransferase synthesizes phosphatidylglycerophosphate (PGP). Sixth, phosphatidylglycerophosphatase and protein-tyrosine phosphatase dephosphorylates PGP to form phosphatidylglycerol (PG). Last, cardiolipin synthase catalyzes the synthesis of cardiolipin by transferring a phosphatidyl group from a second CDP-diacylglycerol to PG. It requires a divalent metal cation cofactor. Newly synthesized cardiolipins undergo remodeling, a process carried out by the enzyme tafazzin. A mutated tafazzin gene disrupts this post-synthetic remodeling and causes Barth syndrome (BTHS), an X-linked human disease (PMID: 16973164). BTHS patients seem to lack acyl specificity and consequently, many potential cardiolipin species can exist (PMID: 16226238).

## Reactions and transport
1. NADH + Dihydroxyacetone phosphate + Hydrogen Ion => NAD + Glycerol 3-phosphate; catalyst: Glycerol-3-phosphate dehydrogenase [NAD(+)], cytoplasmic (GPD1)
2. Isotetradecanoyl-CoA + Glycerol 3-phosphate => Coenzyme A + LPA(i-14:0/0:0); catalyst: Glycerol-3-phosphate acyltransferase 1, mitochondrial (GPAM)
3. LPA(i-14:0/0:0) + Anteisoheptadecanoyl-CoA => Coenzyme A + PA(i-14:0/a-17:0); catalyst: 1-acyl-sn-glycerol-3-phosphate acyltransferase epsilon (AGPAT5)
4. PA(i-14:0/a-17:0) + Cytidine triphosphate => CDP-DG(i-14:0/a-17:0) + Pyrophosphate; catalyst: Phosphatidate cytidylyltransferase 2 (CDS2); EC 2.7.7.41
5. CDP-DG(i-14:0/a-17:0) + Glycerol 3-phosphate => Cytidine monophosphate + PGP(i-14:0/a-17:0); catalyst: CDP-diacylglycerol--glycerol-3-phosphate 3-phosphatidyltransferase, mitochondrial (PGS1); EC 2.7.8.5
6. Water + PGP(i-14:0/a-17:0) => PG(i-14:0/a-17:0) + Phosphate; catalyst: Phosphatidylglycerophosphatase and protein-tyrosine phosphatase 1 (PTPMT1)
7. PG(i-14:0/a-17:0) + CDP-DG(i-18:0/a-13:0) => Cytidine monophosphate + CL(i-14:0/a-17:0/i-18:0/a-13:0); catalyst: Cardiolipin synthase (CRLS1)

## Linked pathways
Glycolysis via Dihydroxyacetone phosphate

## Proteins
Phosphatidate cytidylyltransferase 2 (CDS2, O95674); Cardiolipin synthase (CRLS1, Q9UJA2); CDP-diacylglycerol--glycerol-3-phosphate 3-phosphatidyltransferase, mitochondrial (PGS1, Q32NB8); Glycerol-3-phosphate acyltransferase 1, mitochondrial (GPAM, Q9HCL2); Glycerol-3-phosphate dehydrogenase [NAD(+)], cytoplasmic (GPD1, P21695); Phosphatidylglycerophosphatase and protein-tyrosine phosphatase 1 (PTPMT1, Q8WUK0); 1-acyl-sn-glycerol-3-phosphate acyltransferase epsilon (AGPAT5, Q9NUQ2)

## Metabolites
Anteisoheptadecanoyl-CoA; CDP-DG(i-14:0/a-17:0); CDP-DG(i-18:0/a-13:0); CL(i-14:0/a-17:0/i-18:0/a-13:0); Coenzyme A; Cytidine monophosphate; Cytidine triphosphate; Dihydroxyacetone phosphate; Glycerol 3-phosphate; Hydrogen Ion; Isotetradecanoyl-CoA; LPA(i-14:0/0:0); NAD; NADH; PA(i-14:0/a-17:0); PG(i-14:0/a-17:0); PGP(i-14:0/a-17:0); Phosphate; Pyrophosphate; Water

## References
PMID 16678169, PMID 21173190, PMID 22409430, PMID 18238778, PMID 16460752, PMID 24549054, PMID 7772607, PMID 14702039, PMID 17974005